Cardiolipin Biosynthesis CL(16:0/20:4(5Z,8Z,11Z,14Z)/20:4(5Z,8Z,11Z,14Z)/22:6(4Z,7Z,10Z,13Z,16Z,19Z)) (SMP0092804, PW093825)

Organism: Rattus norvegicus
Category: Metabolite Pathway / Metabolic

Steps:
1. NADH + Dihydroxyacetone phosphate + Hydrogen Ion => NAD + Glycerol 3-phosphate; enzyme: Glycerol-3-phosphate dehydrogenase [NAD(+)], cytoplasmic (Gpd1l)
2. Palmityl-CoA + Glycerol 3-phosphate => Coenzyme A + LPA(16:0/0:0); enzyme: Glycerol-3-phosphate acyltransferase 2, mitochondrial (Gpat2)
3. Arachidonyl-CoA + LPA(16:0/0:0) => Coenzyme A + PA(16:0/20:4(5Z,8Z,11Z,14Z)); enzyme: 1-acylglycerol-3-phosphate O-acyltransferase 1
4. Transport: PA(16:0/20:4(5Z,8Z,11Z,14Z)) [Mitochondrial Outer Membrane] => PA(16:0/20:4(5Z,8Z,11Z,14Z)) [Mitochondrial Inner Membrane]
5. Cytidine triphosphate + PA(16:0/20:4(5Z,8Z,11Z,14Z)) => CDP-DG(16:0/20:4(5Z,8Z,11Z,14Z)) + Pyrophosphate; enzyme: Phosphatidate cytidylyltransferase (Cds2); EC 2.7.7.41
6. CDP-DG(16:0/20:4(5Z,8Z,11Z,14Z)) + Glycerol 3-phosphate => Cytidine monophosphate + PGP(16:0/20:4(5Z,8Z,11Z,14Z)); enzyme: CDP-diacylglycerol--glycerol-3-phosphate 3-phosphatidyltransferase (Pgs1); EC 2.7.8.5
7. Water + PGP(16:0/20:4(5Z,8Z,11Z,14Z)) => PG(16:0/20:4(5Z,8Z,11Z,14Z)) + Phosphate; enzyme: Phosphatidylglycerophosphatase and protein-tyrosine phosphatase 1 (Ptpmt1)
8. CDP-DG(20:4(5Z,8Z,11Z,14Z)/22:6(4Z,7Z,10Z,13Z,16Z,19Z)) + PG(16:0/20:4(5Z,8Z,11Z,14Z)) => CL(16:0/20:4(5Z,8Z,11Z,14Z)/20:4(5Z,8Z,11Z,14Z)/22:6(4Z,7Z,10Z,13Z,16Z,19Z)) + Cytidine monophosphate; enzyme: Cardiolipin synthase (CMP-forming) (Crls1)

Linked pathways:
Glycolysis via Dihydroxyacetone phosphate

Proteins:
Phosphatidate cytidylyltransferase (Cds2, G3V8W2); Phosphatidylglycerophosphatase and protein-tyrosine phosphatase 1 (Ptpmt1, G3V7B6); CDP-diacylglycerol--glycerol-3-phosphate 3-phosphatidyltransferase (Pgs1, D4A5W8); Cardiolipin synthase (CMP-forming) (Crls1, Q5U2V5); Glycerol-3-phosphate dehydrogenase [NAD(+)] (Gpd1l, D3ZAP9); Glycerol-3-phosphate acyltransferase 2, mitochondrial (Gpat2, D3ZI76); 1-acylglycerol-3-phosphate O-acyltransferase 1

Metabolites:
Arachidonyl-CoA; CDP-DG(16:0/20:4(5Z,8Z,11Z,14Z)); CDP-DG(20:4(5Z,8Z,11Z,14Z)/22:6(4Z,7Z,10Z,13Z,16Z,19Z)); CL(16:0/20:4(5Z,8Z,11Z,14Z)/20:4(5Z,8Z,11Z,14Z)/22:6(4Z,7Z,10Z,13Z,16Z,19Z)); Coenzyme A; Cytidine monophosphate; Cytidine triphosphate; Dihydroxyacetone phosphate; Glycerol 3-phosphate; Hydrogen Ion; LPA(16:0/0:0); NAD; NADH; PA(16:0/20:4(5Z,8Z,11Z,14Z)); PG(16:0/20:4(5Z,8Z,11Z,14Z)); PGP(16:0/20:4(5Z,8Z,11Z,14Z)); Palmityl-CoA; Phosphate; Pyrophosphate; Water

Description:
Cardiolipin (CL) is an important component of the inner mitochondrial membrane where it constitutes about 20% of the total lipid composition. It is essential for the optimal function of numerous enzymes that are involved in mitochondrial energy metabolism (Wikipedia). Cardiolipin biosynthesis occurs mainly in the mitochondria, but there also exists an alternative synthesis route for CDP-diacylglycerol that takes place in the endoplasmic reticulum. This second route may supplement this pathway. All membrane-localized enzymes are coloured dark green in the image. First, dihydroxyacetone phosphate (or glycerone phosphate) from glycolysis is used by the cytosolic enzyme glycerol-3-phosphate dehydrogenase [NAD(+)] to synthesize sn-glycerol 3-phosphate. Second, the mitochondrial outer membrane enzyme glycerol-3-phosphate acyltransferase esterifies an acyl-group to the sn-1 position of sn-glycerol 3-phosphate to form 1-acyl-sn-glycerol 3-phosphate (lysophosphatidic acid or LPA). Third, the enzyme 1-acyl-sn-glycerol-3-phosphate acyltransferase converts LPA into phosphatidic acid (PA or 1,2-diacyl-sn-glycerol 3-phosphate) by esterifying an acyl-group to the sn-2 position of the glycerol backbone. PA is then transferred to the inner mitochondrial membrane to continue cardiolipin synthesis. Fourth, magnesium-dependent phosphatidate cytidylyltransferase catalyzes the conversion of PA into CDP-diacylglycerol. Fifth, CDP-diacylglycerol--glycerol-3-phosphate 3-phosphatidyltransferase synthesizes phosphatidylglycerophosphate (PGP). Sixth, phosphatidylglycerophosphatase and protein-tyrosine phosphatase dephosphorylates PGP to form phosphatidylglycerol (PG). Last, cardiolipin synthase catalyzes the synthesis of cardiolipin by transferring a phosphatidyl group from a second CDP-diacylglycerol to PG. It requires a divalent metal cation cofactor.

References:
PMID 15057822, PMID 22673903, PMID 15489334, PMID 15632090